One subsystem of KBase model GCF_000305785.2, a genome-scale metabolic model of Simiduia agarivorans SA1 = DSM 21679: 20 reactions and 32 genes.
The model file names no subsystems; reactions are grouped by the subsystem or pathway that their identifiers have in BiGG, VMH, KEGG or MetaCyc, so a group may be only a fragment of its pathway.

- ATP + Oxaloacetate -> ADP + CO2 + Phosphoenolpyruvate in the cytosol. ATP:oxaloacetate carboxy-lyase (transphosphorylating;phosphoenolpyruvate-forming) (EC 4.1.1.49), encoded by M5M_RS12920.
- ATP + Pyruvate <-> ADP + Phosphoenolpyruvate + H+ in the cytosol. ATP:pyruvate 2-O-phosphotransferase (EC 2.7.1.40), encoded by M5M_RS10815 and M5M_RS19170.
- 2-Phospho-D-glycerate <-> H2O + Phosphoenolpyruvate in the cytosol. 2-phospho-D-glycerate hydro-lyase (phosphoenolpyruvate-forming) (EC 4.2.1.11), encoded by M5M_RS16620 and M5M_RS04955.
- 2-Phospho-D-glycerate <-> 3-Phosphoglycerate in the cytosol. 2-Phospho-D-glycerate 2,3-phosphomutase (EC 5.4.2.1, 5.4.2.11, 5.4.2.12), encoded by M5M_RS14045.
- ATP + 3-Phosphoglycerate <-> ADP + 1,3-Bisphospho-D-glycerate in the cytosol. ATP:3-phospho-D-glycerate 1-phosphotransferase (EC 2.7.2.3), encoded by M5M_RS13490.
- NAD + Phosphate + Glyceraldehyde3-phosphate <-> NADH + H+ + 1,3-Bisphospho-D-glycerate in the cytosol. D-Glyceraldehyde-3-phosphate:NAD+ oxidoreductase(phosphorylating) (EC 1.2.1.12, 1.2.1.59), encoded by M5M_RS19165 and M5M_RS16040.
- NADPH + H+ + 1,3-Bisphospho-D-glycerate -> NADP + Phosphate + Glyceraldehyde3-phosphate in the cytosol. D-Glyceraldehyde-3-phosphate:NADP+ oxidoreductase(phosphorylating) (EC 1.2.1.13, 1.2.1.59), encoded by M5M_RS01215.
- Glyceraldehyde3-phosphate <-> Glycerone-phosphate in the cytosol. D-glyceraldehyde-3-phosphate aldose-ketose-isomerase (EC 5.3.1.1), encoded by M5M_RS16275 and M5M_RS07300.
- NAD + Ethanol <-> NADH + H+ + Acetaldehyde in the cytosol. Ethanol:NAD+ oxidoreductase (EC 1.1.1.1, 1.1.1.71), encoded by M5M_RS15965.
- TPP + Acetaldehyde <-> 2-Hydroxyethyl-ThPP in the cytosol. rxn00544 (EC 4.1.1.1), encoded by M5M_RS04890.
- Lipoamide + 2-Hydroxyethyl-ThPP <-> TPP + S-Acetyldihydrolipoamide in the cytosol. 2-(alpha-Hydroxyethyl)thiamine diphosphate:lipoamide (EC 1.2.4.1), encoded by M5M_RS05820.
- Pyruvate + TPP + H+ -> CO2 + 2-Hydroxyethyl-ThPP in the cytosol. pyruvate:thiamin diphosphate acetaldehydetransferase (decarboxylating) (EC 1.2.4.1, 2.2.1.6, 4.1.1.1), encoded by M5M_RS04890 or (M5M_RS17370 and M5M_RS17375 and M5M_RS18095) or M5M_RS05820.
- Acetyl-CoA + Dihydrolipoamide <-> CoA + S-Acetyldihydrolipoamide in the cytosol. acetyl-CoA:enzyme N6-(dihydrolipoyl)lysine S-acetyltransferase (EC 2.3.1.12), encoded by M5M_RS05815.
- H2O + NAD + Acetaldehyde -> NADH + Acetate + 2 H+ in the cytosol. Acetaldehyde:NAD+ oxidoreductase (EC 1.2.1.3, 1.2.1.5), encoded by M5M_RS11285 and M5M_RS06470 and M5M_RS16610 and M5M_RS00880.
- ATP + CoA + Acetate <-> PPi + AMP + Acetyl-CoA + H+ in the cytosol. Acetate:CoA ligase (AMP-forming) (EC 6.2.1.1), encoded by M5M_RS10035.
- Glucose-1-phosphate <-> D-glucose-6-phosphate in the cytosol. alpha-D-Glucose 1-phosphate 1,6-phosphomutase (EC 5.4.2.2, 5.4.2.5), encoded by M5M_RS12505.
- D-glucose-6-phosphate <-> beta-D-Glucose 6-phosphate in the cytosol. alpha-D-Glucose 6-phosphate ketol-isomerase (EC 5.1.3.15, 5.3.1.9), encoded by M5M_RS16320 and M5M_RS16500 and M5M_RS11835 and M5M_RS19110.
- beta-D-Glucose 6-phosphate <-> D-fructose-6-phosphate in the cytosol. beta-D-Glucose 6-phosphate ketol-isomerase (EC 5.3.1.9), encoded by M5M_RS16320 and M5M_RS16500 and M5M_RS11835 and M5M_RS19110.
- ATP + beta-D-Glucose <-> ADP + H+ + beta-D-Glucose 6-phosphate in the cytosol. ATP:beta-D-glucose 6-phosphotransferase (EC 2.7.1.1, 2.7.1.2), encoded by M5M_RS19155.
- D-Glucose <-> beta-D-Glucose in the cytosol. D-glucose 1-epimerase (EC 5.1.3.3), encoded by M5M_RS03510 and M5M_RS16265.

Genes: M5M_RS12920, M5M_RS05820, M5M_RS04890, M5M_RS10815, M5M_RS19170, M5M_RS19165, M5M_RS16040, M5M_RS11285, M5M_RS06470, M5M_RS16610, M5M_RS00880, M5M_RS16320, M5M_RS16500, M5M_RS11835, M5M_RS19110, M5M_RS16275, M5M_RS07300, M5M_RS05815, M5M_RS19155, M5M_RS13490, M5M_RS14045, M5M_RS15965, M5M_RS17370, M5M_RS17375, M5M_RS18095, M5M_RS16620, M5M_RS04955, M5M_RS10035, M5M_RS01215, M5M_RS12505, M5M_RS03510, M5M_RS16265

Subsystem: Glycolysis / Gluconeogenesis